Path2Models BMID000000141978: Geraniol degradation
Organism: Rickettsia akari (strain Hartford)
2 reactions and 1 gene.
The model assigns no subsystems; reactions are grouped by the KEGG pathway of their KEGG reaction, so a group may be only a fragment of its pathway. Arrows are two-way because the pipeline did not curate directions.

reaction | equation | compartment | EC | gene rule | PMID
3-hydroxy-5-methylhex-4-enoyl-CoA:NAD+ oxidoreductase | H(+) + NADH(2-) + 5-methyl-3-oxo-4-hexenoyl-CoA <=> 3-hydroxy-5-methylhex-4-enoyl-CoA + NAD(+) | intracellular | 1.1.1.35 | A1C_04325 | -
3-hydroxy-5-methylhex-4-enoyl-CoA hydro-lyase | H2O + (2E)-5-methylhexa-2,4-dienoyl-CoA <=> 3-hydroxy-5-methylhex-4-enoyl-CoA | intracellular | 4.2.1.-, 4.2.1.17 | A1C_04325 | -